protein (wtscott31/megasphaera-mjr8396c-gem): palmitate biosynthesis I (type I fatty acid synthase)
Organism: Bifidobacterium adolescentis
40 reactions and 6 genes.

1. Butyryl-[acyl-carrier protein]:malonyl-CoA C-acyltransferase(decarboxylating, oxoacyl- and enoyl-reducing), EC 2.3.1.85, 2.3.1.86
   H+ + NADH + But-2-enoyl-[acyl-carrier protein] => NAD + Butyryl-ACP  (cytosol)
   Genes: WP_003809451.1 or WP_033499457.1 or WP_038444020.1 or WP_038444429.1 or WP_038445168.1

2. butyryl-[acyl-carrier protein]:malonyl-[acyl-carrier-protein] C-acyltransferase (decarboxylating), EC 2.3.1.85, 2.3.1.86
   H+ + Butyryl-ACP + Malonyl-acyl-carrierprotein- => CO2 + 3-Oxohexanoyl-[acp] + ACP  (cytosol)
   Genes: WP_003809451.1 or WP_033499457.1 or WP_038444429.1 or WP_038445168.1

3. (3R)-3-Hydroxyhexanoyl-[acyl-carrier-protein]:NADP+ oxidoreductase, EC 2.3.1.85, 2.3.1.86
   NADP + D-3-Hydroxyhexanoyl-[acp] <=> H+ + NADPH + 3-Oxohexanoyl-[acp]  (cytosol)
   Genes: WP_003809451.1 or WP_033499457.1 or WP_038444020.1 or WP_038444429.1 or WP_038445168.1

4. acetyl-CoA:[acyl-carrier-protein] S-acetyltransferase, EC 2.3.1.85, 2.3.1.86
   Acetyl-CoA + ACP <=> CoA + Acetyl-ACP  (cytosol)
   Genes: WP_003809451.1 or WP_033499457.1 or WP_038444429.1 or WP_038445168.1

5. Acyl-[acyl-carrier-protein]:malonyl-[acyl-carrier-protein] C-acyltransferase (decarboxylating), EC 2.3.1.85, 2.3.1.86
   H+ + Malonyl-acyl-carrierprotein- + Acetyl-ACP => CO2 + Acetoacetyl-ACP + ACP  (cytosol)
   Genes: WP_003809451.1 or WP_033499457.1 or WP_038444429.1 or WP_038445168.1

6. (3R)-3-Hydroxybutanoyl-[acyl-carrier protein]:NADP+ oxidoreductase, EC 2.3.1.85, 2.3.1.86
   NADP + (R)-3-Hydroxybutanoyl-[acyl-carrier protein] <=> H+ + NADPH + Acetoacetyl-ACP  (cytosol)
   Genes: WP_003809451.1 or WP_033499457.1 or WP_038444020.1 or WP_038444429.1 or WP_038445168.1

7. Malonyl-CoA:[acyl-carrier-protein] S-malonyltransferase, EC 2.3.1.85, 2.3.1.86
   Malonyl-CoA + ACP => CoA + Malonyl-acyl-carrierprotein-  (cytosol)
   Genes: WP_003809451.1 or WP_033499457.1 or WP_038444429.1 or WP_038445168.1

8. Octanoyl-[acyl-carrier protein]:malonyl-[acyl-carrier-protein] C-acyltransferase (decarboxylating), EC 2.3.1.85, 2.3.1.86
   H+ + Octanoyl-ACP + Malonyl-acyl-carrierprotein- => CO2 + 3-oxodecanoyl-acp + ACP  (cytosol)
   Genes: WP_003809451.1 or WP_033499457.1 or WP_038444429.1 or WP_038445168.1

9. (3R)-3-Hydroxydecanoyl-[acyl-carrier-protein]:NADP+ oxidoreductase, EC 2.3.1.85, 2.3.1.86
   H+ + NADPH + 3-oxodecanoyl-acp => NADP + (R)-3-Hydroxydecanoyl-[acyl-carrier protein]  (cytosol)
   Genes: WP_003809451.1 or WP_033499457.1 or WP_038444020.1 or WP_038444429.1 or WP_038445168.1

10. (3R)-3-Hydroxybutanoyl-[acyl-carrier-protein] hydro-lyase, EC 2.3.1.85, 2.3.1.86
   (R)-3-Hydroxydecanoyl-[acyl-carrier protein] <=> H2O + (2E)-Decenoyl-[acp]  (cytosol)
   Genes: WP_003809451.1 or WP_033499457.1 or WP_038444020.1 or WP_038444429.1 or WP_038445168.1

11. Decanoyl-[acyl-carrier protein]:malonyl-CoA C-acyltransferase(decarboxylating, oxoacyl- and enoyl-reducing), EC 2.3.1.85, 2.3.1.86
   H+ + NADH + (2E)-Decenoyl-[acp] => NAD + Decanoyl-ACP  (cytosol)
   Genes: WP_003809451.1 or WP_033499457.1 or WP_038444020.1 or WP_038444429.1 or WP_038445168.1

12. Decanoyl-[acyl-carrier protein]:malonyl-[acyl-carrier-protein] C-acyltransferase (decarboxylating), EC 2.3.1.85, 2.3.1.86
   H+ + Decanoyl-ACP + Malonyl-acyl-carrierprotein- => CO2 + 3-oxododecanoyl-acp + ACP  (cytosol)
   Genes: WP_003809451.1 or WP_033499457.1 or WP_038444429.1 or WP_038445168.1

13. (3R)-3-Hydroxydodecanoyl-[acyl-carrier-protein]:NADP+ oxidoreductase, EC 2.3.1.85, 2.3.1.86
   NADP + D-3-Hydroxydodecanoyl-[acp] <=> H+ + NADPH + 3-oxododecanoyl-acp  (cytosol)
   Genes: WP_003809451.1 or WP_033499457.1 or WP_038444020.1 or WP_038444429.1 or WP_038445168.1

14. fatty-acyl-ACP hydrolase, EC 3.1.2.14
   H2O + Decanoyl-ACP => H+ + ACP + Decanoate  (cytosol)

15. Decanoyl-[acyl-carrier protein]:malonyl-CoA C-acyltransferase(decarboxylating, oxoacyl- and enoyl-reducing and thioester-hydrolysing), EC 2.3.1.85, 2.3.1.86
   H+ + NADPH + (2E)-Decenoyl-[acp] => NADP + Decanoyl-ACP  (cytosol)
   Genes: WP_003809451.1 or WP_033499457.1 or WP_038444020.1 or WP_038444429.1 or WP_038445168.1

16. Tetradecanoyl-[acyl-carrier protein]:malonyl-[acyl-carrier-protein] C-acyltransferase (decarboxylating), EC 2.3.1.85, 2.3.1.86
   H+ + Myristoyl-ACP + Malonyl-acyl-carrierprotein- => CO2 + 3-oxohexadecanoyl-acp + ACP  (cytosol)
   Genes: WP_003809451.1 or WP_033499457.1 or WP_038444429.1 or WP_038445168.1

17. (3R)-3-Hydroxypalmitoyl-[acyl-carrier-protein]:NADP+ oxidoreductase, EC 2.3.1.85, 2.3.1.86
   NADP + R-3-hydroxypalmitoyl-acyl-carrierprotein- <=> H+ + NADPH + 3-oxohexadecanoyl-acp  (cytosol)
   Genes: WP_003809451.1 or WP_033499457.1 or WP_038444020.1 or WP_038444429.1 or WP_038445168.1

18. dodecanoyl-[acyl-carrier-protein]:malonyl-[acyl-carrier-protein] C-acyltransferase (decarboxylating), EC 2.3.1.85, 2.3.1.86
   H+ + Dodecanoyl-ACP + Malonyl-acyl-carrierprotein- => CO2 + 3-oxotetradecanoyl-acp + ACP  (cytosol)
   Genes: WP_003809451.1 or WP_033499457.1 or WP_038444429.1 or WP_038445168.1

19. (3R)-3-Hydroxytetradecanoyl-[acyl-carrier-protein]:NADP+ oxidoreductase, EC 2.3.1.85, 2.3.1.86
   NADP + HMA <=> H+ + NADPH + 3-oxotetradecanoyl-acp  (cytosol)
   Genes: WP_003809451.1 or WP_033499457.1 or WP_038444020.1 or WP_038444429.1 or WP_038445168.1

20. hexanoyl-[acyl-carrier protein]:malonyl-[acyl-carrier-protein] C-acyltransferase (decarboxylating), EC 2.3.1.85, 2.3.1.86
   H+ + Hexanoyl-ACP + Malonyl-acyl-carrierprotein- => CO2 + 3-oxooctanoyl-acp + ACP  (cytosol)
   Genes: WP_003809451.1 or WP_033499457.1 or WP_038444429.1 or WP_038445168.1

21. (3R)-3-Hydroxyoctanoyl-[acyl-carrier-protein]:NADP+ oxidoreductase, EC 2.3.1.85, 2.3.1.86
   NADP + (R)-3-Hydroxyoctanoyl-[acyl-carrier protein] <=> H+ + NADPH + 3-oxooctanoyl-acp  (cytosol)
   Genes: WP_003809451.1 or WP_033499457.1 or WP_038444020.1 or WP_038444429.1 or WP_038445168.1

22. Dodecanoyl-[acyl-carrier protein]:malonyl-CoA C-acyltransferase(decarboxylating, oxoacyl- and enoyl-reducing), EC 2.3.1.85, 2.3.1.86
   H+ + NADH + (2E)-Dodecenoyl-[acp] => NAD + Dodecanoyl-ACP  (cytosol)
   Genes: WP_003809451.1 or WP_033499457.1 or WP_038444020.1 or WP_038444429.1 or WP_038445168.1

23. Dodecanoyl-[acyl-carrier-protein] hydrolase, EC 3.1.2.21
   H2O + Dodecanoyl-ACP => H+ + ACP + ddca  (cytosol)
   Genes: WP_038445502.1

24. (3R)-3-Hydroxybutanoyl-[acyl-carrier-protein] hydro-lyase, EC 2.3.1.85, 2.3.1.86
   D-3-Hydroxyhexanoyl-[acp] <=> H2O + (2E)-Hexenoyl-[acp]  (cytosol)
   Genes: WP_003809451.1 or WP_033499457.1 or WP_038444020.1 or WP_038444429.1 or WP_038445168.1

25. Hexanoyl-[acyl-carrier protein]:malonyl-CoA C-acyltransferase(decarboxylating, oxoacyl- and enoyl-reducing), EC 2.3.1.85, 2.3.1.86
   H+ + NADH + (2E)-Hexenoyl-[acp] => NAD + Hexanoyl-ACP  (cytosol)
   Genes: WP_003809451.1 or WP_033499457.1 or WP_038444020.1 or WP_038444429.1 or WP_038445168.1

26. Hexanoyl-[acyl-carrier protein]:oxoacyl- and enoyl-reducing and thioester-hydrolysing), EC 2.3.1.85, 2.3.1.86
   H+ + NADPH + (2E)-Hexenoyl-[acp] => NADP + Hexanoyl-ACP  (cytosol)
   Genes: WP_003809451.1 or WP_033499457.1 or WP_038444020.1 or WP_038444429.1 or WP_038445168.1

27. (3R)-3-Hydroxypalmitoyl-[acyl-carrier-protein] hydro-lyase, EC 2.3.1.85, 2.3.1.86
   R-3-hydroxypalmitoyl-acyl-carrierprotein- <=> H2O + (2E)-Hexadecenoyl-[acp]  (cytosol)
   Genes: WP_003809451.1 or WP_033499457.1 or WP_038444020.1 or WP_038444429.1 or WP_038445168.1

28. Hexadecanoyl-[acyl-carrier protein]:malonyl-CoA C-acyltransferase(decarboxylating, oxoacyl- and enoyl-reducing), EC 2.3.1.85, 2.3.1.86
   H+ + NADH + (2E)-Hexadecenoyl-[acp] => NAD + hexadecanoyl-acp  (cytosol)
   Genes: WP_003809451.1 or WP_033499457.1 or WP_038444020.1 or WP_038444429.1 or WP_038445168.1

29. Hexadecanoyl-[acyl-carrier protein:malonyl-CoA C-acyltransferase(decarboxylating, oxoacyl- and enoyl-reducing and thioester-hydrolysing), EC 2.3.1.85, 2.3.1.86
   H+ + NADPH + (2E)-Hexadecenoyl-[acp] => NADP + hexadecanoyl-acp  (cytosol)
   Genes: WP_003809451.1 or WP_033499457.1 or WP_038444020.1 or WP_038444429.1 or WP_038445168.1

30. (3R)-3-Hydroxybutanoyl-[acyl-carrier-protein] hydro-lyase, EC 2.3.1.85, 2.3.1.86
   (R)-3-Hydroxyoctanoyl-[acyl-carrier protein] => H2O + (2E)-Octenoyl-[acp]  (cytosol)
   Genes: WP_003809451.1 or WP_033499457.1 or WP_038444020.1 or WP_038444429.1 or WP_038445168.1

31. Octanoyl-[acyl-carrier protein]:malonyl-CoA C-acyltransferase(decarboxylating, oxoacyl- and enoyl-reducing), EC 2.3.1.85, 2.3.1.86
   H+ + NADH + (2E)-Octenoyl-[acp] => NAD + Octanoyl-ACP  (cytosol)
   Genes: WP_003809451.1 or WP_033499457.1 or WP_038444020.1 or WP_038444429.1 or WP_038445168.1

32. fatty-acyl-ACP hydrolase, EC 3.1.2.14
   H2O + Octanoyl-ACP => H+ + ACP + octanoate  (cytosol)

33. Octanoyl-[acyl-carrier protein]:malonyl-CoA C-acyltransferase(decarboxylating, oxoacyl- and enoyl-reducing and thioester-hydrolysing), EC 2.3.1.85, 2.3.1.86
   H+ + NADPH + (2E)-Octenoyl-[acp] => NADP + Octanoyl-ACP  (cytosol)
   Genes: WP_003809451.1 or WP_033499457.1 or WP_038444020.1 or WP_038444429.1 or WP_038445168.1

34. (3R)-3-Hydroxypalmitoyl-[acyl-carrier-protein] hydro-lyase, EC 2.3.1.85, 2.3.1.86
   HMA <=> H2O + (2E)-Tetradecenoyl-[acp]  (cytosol)
   Genes: WP_003809451.1 or WP_033499457.1 or WP_038444020.1 or WP_038444429.1 or WP_038445168.1

35. Tetradecanoyl-[acyl-carrier protein]:malonyl-CoA C-acyltransferase(decarboxylating, oxoacyl- and enoyl-reducing), EC 2.3.1.85, 2.3.1.86
   H+ + NADH + (2E)-Tetradecenoyl-[acp] => NAD + Myristoyl-ACP  (cytosol)
   Genes: WP_003809451.1 or WP_033499457.1 or WP_038444020.1 or WP_038444429.1 or WP_038445168.1

36. fatty-acyl-ACP hydrolase, EC 3.1.2.14
   H2O + Myristoyl-ACP => H+ + ACP + Myristic acid  (cytosol)

37. Tetradecanoyl-[acyl-carrier protein]:malonyl-CoA C-acyltransferase(decarboxylating, oxoacyl- and enoyl-reducing and thioester-hydrolysing), EC 2.3.1.85, 2.3.1.86
   H+ + NADPH + (2E)-Tetradecenoyl-[acp] => NADP + Myristoyl-ACP  (cytosol)
   Genes: WP_003809451.1 or WP_033499457.1 or WP_038444020.1 or WP_038444429.1 or WP_038445168.1

38. Dodecanoyl-[acyl-carrier protein]: malonyl-CoA C-acyltransferase(decarboxylating, oxoacyl- and enoyl-reducing and thioester-hydrolysing), EC 2.3.1.85, 2.3.1.86
   H+ + NADPH + (2E)-Dodecenoyl-[acp] => NADP + Dodecanoyl-ACP  (cytosol)
   Genes: WP_003809451.1 or WP_033499457.1 or WP_038444020.1 or WP_038444429.1 or WP_038445168.1

39. fatty-acyl-ACP hydrolase, EC 3.1.2.14
   H2O + Octadecanoyl-ACP => H+ + ACP + ocdca  (cytosol)

40. RXN-9548, EC 3.1.2.14
   H2O + Stearoyl-[acyl-carrier protein] => H+ + ACP + ocdca  (cytosol)